SRR9219958.asm1 (Gibbons-Lab/2021_microbiome_course_data): Nucleotide Salvage Pathway
Organism: an organism or community that the file does not name
96 reactions and 49 genes.
The model file names no subsystems; reactions are grouped by the subsystem or pathway that their identifiers have in BiGG, VMH, KEGG or MetaCyc, so a group may be only a fragment of its pathway.

reaction | equation | compartment | EC | gene rule | PMID
Adenylate kinase | AMP + ATP <-> 2 ADP | cytosol | 2.7.4.3 | k141_142_23 | -
Adentylate kinase (GTP) | AMP + GTP <-> ADP + GDP | cytosol | 2.7.4.10, 2.7.4.4 | k141_142_23 or k141_164_17 | -
Adenylate cyclase | ATP -> CAMP + Diphosphate | cytosol | 4.6.1.1 | k141_81_5 | -
3',5'-cyclic-nucleotide phosphodiesterase | CAMP + H2O -> AMP + H+ | cytosol | 3.1.4.17, 3.1.4.53 | k141_35_29 | -
ADPribose diphosphatase | ADPribose + H2O -> AMP + 2 H+ + Alpha-D-Ribose 5-phosphate | cytosol | 3.6.1.13 | k141_165_11 | -
Ap4A synthetase | 2 ATP + H+ -> P1,P4-Bis(5'-adenosyl) tetraphosphate + Diphosphate | cytosol | 2.7.7 | k141_130_1 | -
Ap4A hydrolase | P1,P4-Bis(5'-adenosyl) tetraphosphate + H2O -> 2 ADP + 2 H+ | cytosol | 3.6.1.41 | - | -
ATP amine hydrolysis (spontaneous) | ATP + H2O + H+ -> ITP + Ammonium | cytosol | 3.5.4.17, 3.5.4.18 | none (spontaneous) | -
Adentylate kinase (ITP) | AMP + ITP <-> ADP + IDP | cytosol | - | k141_142_23 | -
Nucleoside-triphosphatase (ITP) | H2O + ITP -> H+ + IDP + Phosphate | cytosol | 3.6.1.5 | k141_164_8 | -
Nucleoside triphosphate pyrophosphorylase (itp) | H2O + ITP -> H+ + IMP + Diphosphate | cytosol | 3.6.1.-, 3.6.1.8, 3.6.1.9 | k141_32_12 | -
Cytosine deaminase | Cytosine + H2O + H+ -> Ammonium + Uracil | cytosol | 3.5.4.1 | k141_17_44 | -
Dihydrouracil dehydrogenase (NAD) | 5,6-dihydrouracil + Nicotinamide adenine dinucleotide <-> H+ + Nicotinamide adenine dinucleotide - reduced + Uracil | cytosol | 1.3.1.1 | k141_70_6 | -
Deoxyuridine phosphorylase | Deoxyuridine + Phosphate <-> 2-Deoxy-D-ribose 1-phosphate + Uracil | cytosol | 2.4.2.1, 2.4.2.2, 2.4.2.3, 2.4.2.4 | k141_172_14 or k141_172_15 or k141_172_23 | -
Purine-nucleoside phosphorylase (Deoxyadenosine) | Deoxyadenosine + Phosphate <-> 2-Deoxy-D-ribose 1-phosphate + Adenine | cytosol | 2.4.2.1 | k141_172_14 or k141_172_15 | -
Purine-nucleoside phosphorylase (Deoxyguanosine) | Deoxyguanosine + Phosphate <-> 2-Deoxy-D-ribose 1-phosphate + Guanine | cytosol | 2.4.2.1, 2.4.2.4 | k141_172_14 or k141_172_15 | -
Purine-nucleoside phosphorylase (Deoxyinosine) | Deoxyinosine + Phosphate <-> 2-Deoxy-D-ribose 1-phosphate + Hypoxanthine | cytosol | 2.4.2.1, 2.4.2.4 | k141_172_14 or k141_172_15 | -
Thymidine phosphorylase | Phosphate + Thymidine <-> 2-Deoxy-D-ribose 1-phosphate + Thymine | cytosol | 2.4.2.2, 2.4.2.4 | k141_172_15 or k141_172_23 | -
Hypoxanthine phosphoribosyltransferase (Hypoxanthine) | Hypoxanthine + 5-Phospho-alpha-D-ribose 1-diphosphate -> IMP + Diphosphate | cytosol | 2.4.2.8 | k141_130_5 | -
Purine-nucleoside phosphorylase (Inosine) | Inosine + Phosphate <-> Hypoxanthine + Alpha-D-Ribose 1-phosphate | cytosol | 2.4.2.1, 2.4.2.15 | k141_172_14 or k141_172_15 | -
Purine-nucleoside phosphorylase (Adenosine) | Adenosine + Phosphate <-> Adenine + Alpha-D-Ribose 1-phosphate | cytosol | 2.4.2.1 | k141_172_14 or k141_172_15 | -
Adenine deaminase | Adenine + H2O + H+ -> Hypoxanthine + Ammonium | cytosol | 3.5.4.2 | k141_108_11 | -
Adenine phosphoribosyltransferase | Adenine + 5-Phospho-alpha-D-ribose 1-diphosphate -> AMP + Diphosphate | cytosol | 2.4.2.7, 2.4.2.8 | k141_130_5 or k141_164_26 or k141_70_4 or k141_70_57 | -
Purine-nucleoside phosphorylase (Guanosine) | Guanosine + Phosphate <-> Guanine + Alpha-D-Ribose 1-phosphate | cytosol | 2.4.2.1, 2.4.2.15 | k141_172_14 or k141_172_15 | -
Guanine phosphoribosyltransferase | Guanine + 5-Phospho-alpha-D-ribose 1-diphosphate -> GMP + Diphosphate | cytosol | 2.4.2.22, 2.4.2.7, 2.4.2.8 | k141_130_5 or k141_164_26 or k141_70_57 | -
Guanylate kinase (GMP:ATP) | ATP + GMP <-> ADP + GDP | cytosol | 2.7.4.8 | k141_12_33 or k141_164_17 | -
Purine-nucleoside phosphorylase (Xanthosine) | Phosphate + Xanthosine <-> Alpha-D-Ribose 1-phosphate + Xanthine | cytosol | 2.4.2.-, 2.4.2.1 | k141_172_14 or k141_172_15 | -
Pyrimidine-nucleoside phosphorylase (uracil) | Phosphate + Uridine <-> Alpha-D-Ribose 1-phosphate + Uracil | cytosol | 2.4.2.2, 2.4.2.3 | k141_172_14 or k141_172_23 | -
Uracil phosphoribosyltransferase | 5-Phospho-alpha-D-ribose 1-diphosphate + Uracil -> Diphosphate + UMP | cytosol | 2.4.2.9 | k141_165_59 or k141_70_13 | -
UMP kinase | ATP + UMP <-> ADP + UDP | cytosol | 2.7.4.14, 2.7.4.22, 2.7.4.4 | k141_75_51 or k141_96_30 or (k141_75_51 and k141_96_30) | -
Xanthine phosphoribosyltransferase | 5-Phospho-alpha-D-ribose 1-diphosphate + Xanthine -> Diphosphate + Xanthosine 5'-phosphate | cytosol | 2.4.2.22, 2.4.2.8 | k141_130_5 or k141_74_76 | -
Cytidine deaminase | Cytidine + H2O + H+ -> Ammonium + Uridine | cytosol | 3.5.4.5 | k141_172_21 | -
Uridine kinase  ATPUridine | ATP + Uridine -> ADP + H+ + UMP | cytosol | 2.7.1.213, 2.7.1.48 | k141_117_18 | -
Uridine kinase (GTP:Uridine) | GTP + Uridine -> GDP + H+ + UMP | cytosol | 2.7.1.48 | k141_117_18 | -
ATP:cytidine 5'-phosphotransferase | ATP + Cytidine -> ADP + CMP + H+ | cytosol | 2.7.1.213, 2.7.1.48 | k141_117_18 | -
Cytidine kinase (GTP) | Cytidine + GTP -> CMP + GDP + H+ | cytosol | 2.7.1.213, 2.7.1.48 | k141_117_18 | -
Cytidylate kinase (CMP) | ATP + CMP <-> ADP + CDP | cytosol | 2.7.4.14, 2.7.4.25 | k141_75_51 | -
Nucleoside-diphosphate kinase (ATP:CDP) | ATP + CDP <-> ADP + CTP | cytosol | 2.7.4.6 | k141_142_23 or k141_23_37 or k141_58_1 | -
Nucleoside-triphosphatase (CTP) | CTP + H2O -> CDP + H+ + Phosphate | cytosol | 3.6.1.15, 3.6.1.5 | k141_164_8 or k141_17_47 or k141_32_12 | -
Pyruvate kinase(4) | CDP + H+ + Phosphoenolpyruvate -> CTP + Pyruvate | cytosol | 2.7.1.40 | k141_58_1 | -
Nucleoside triphosphate pyrophosphorylase (ctp) | CTP + H2O -> CMP + H+ + Diphosphate | cytosol | 3.6.1.65, 3.6.1.8, 3.6.1.9 | k141_35_31 | -
Ribonucleoside triphosphate reductase  CTP | CTP + Reduced thioredoxin -> DCTP + H2O + Oxidized thioredoxin | cytosol | 1.17.4.2 | k141_137_2 or k141_35_48 or (k141_137_1 and k141_137_2) | -
Nucleoside-diphosphate kinase (ATP:dCDP) | ATP + DCDP <-> ADP + DCTP | cytosol | 2.7.4.6 | k141_142_23 or k141_23_37 | -
Nucleoside triphosphate pyrophosphorylase (dctp) | DCTP + H2O -> DCMP + H+ + Diphosphate | cytosol | 3.6.1.12, 3.6.1.65, 3.6.1.9 | k141_35_31 | -
Cytidylate kinase (dCMP) | ATP + DCMP <-> ADP + DCDP | cytosol | 2.7.4.13, 2.7.4.14, 2.7.4.25 | k141_75_51 | -
Ribonucleoside-triphosphate reductase (CTP) (flavodoxin) | CTP + Flavodoxin (reduced) - obsolete -> DCTP + Flavodoxin (oxidized) - obsolete + H2O | cytosol | - | k141_137_2 or (k141_137_1 and k141_137_2) | -
Ribonucleoside-diphosphate reductase (CDP) | CDP + Reduced thioredoxin -> DCDP + H2O + Oxidized thioredoxin | cytosol | 1.17.4.1 | k141_140_70 or k141_35_48 or k141_57_2 or (k141_140_69 and k141_140_70) or (k141_140_70 and k141_35_48) | -
Ribonucleoside-diphosphate reductase (CDP) (glutaredoxin) | CDP + Glutaredoxin (reduced) -> DCDP + Glutaredoxin (oxidized) + H2O | cytosol | - | k141_140_70 or (k141_140_69 and k141_140_70) | -
Deoxyadenosine deaminase | Deoxyadenosine + H2O + H+ -> Deoxyinosine + Ammonium | cytosol | 3.5.4.4 | k141_17_44 | -
Deoxyadenylate kinase | ATP + DAMP <-> ADP + DADP | cytosol | 2.7.4.11, 2.7.4.13, 2.7.4.3 | k141_142_23 | -
Nucleoside-diphosphate kinase (ATP:dADP) | ATP + DADP <-> ADP + DATP | cytosol | 2.7.4.6 | k141_142_23 or k141_23_37 | -
DATP amine hydrolysis (spontaneous) | DATP + H2O + H+ -> DITP(4-) + Ammonium | cytosol | - | none (spontaneous) | -
Nucleoside-triphosphatase (dITP) | DITP(4-) + H2O -> DIDP; 2'-deoxyinosine-5'-diphosphate(3-) + H+ + Phosphate | cytosol | - | k141_32_12 | -
Nucleoside triphosphate pyrophosphorylase (ditp) | DITP(4-) + H2O -> DIMP C10H12N4O7P + H+ + Diphosphate | cytosol | 3.6.1.-, 3.6.1.66 | k141_32_12 | -
5'-nucleotidase (dIMP) | DIMP C10H12N4O7P + H2O -> Deoxyinosine + Phosphate | cytosol | - | - | -
Deoxycytidine deaminase | Deoxycytidine + H2O + H+ -> Deoxyuridine + Ammonium | cytosol | 3.5.4.5 | k141_172_21 | -
Deoxyuridine kinase (ATP:Deoxyuridine) | ATP + Deoxyuridine -> ADP + DUMP + H+ | cytosol | 2.7.1.145, 2.7.1.21 | k141_165_53 | -
Thymidylate synthase | DUMP + 5,10-Methylenetetrahydrofolate -> 7,8-Dihydrofolate + DTMP | cytosol | 2.1.1.45 | k141_75_65 | -
DTMP kinase | ATP + DTMP <-> ADP + DTDP | cytosol | 2.7.4.12, 2.7.4.13, 2.7.4.9 | k141_44_13 | -
Nucleoside-diphosphate kinase (ATP:dTDP) | ATP + DTDP <-> ADP + DTTP | cytosol | 2.7.4.6 | k141_142_23 or k141_23_37 | -
Nucleoside triphosphate pyrophosphorylase (dttp) | DTTP + H2O -> DTMP + H+ + Diphosphate | cytosol | 3.6.1.19, 3.6.1.9 | k141_117_59 | -
Uridylate kinase (dUMP) | ATP + DUMP <-> ADP + DUDP | cytosol | 2.7.4.13, 2.7.4.4, 2.7.4.9 | k141_44_13 or k141_75_51 or k141_96_30 | -
Nucleoside-diphosphate kinase (ATP:dUDP) | ATP + DUDP <-> ADP + DUTP | cytosol | 2.7.4.6 | k141_142_23 or k141_23_37 | -
DUTP diphosphatase | DUTP + H2O -> DUMP + H+ + Diphosphate | cytosol | 3.6.1.-, 3.6.1.23, 3.6.1.9 | k141_101_9 | -
Deoxyguanylate kinase (dGMP:ATP) | ATP + DGMP <-> ADP + DGDP | cytosol | 2.7.4.12, 2.7.4.13, 2.7.4.8 | k141_12_33 or k141_164_17 | -
Nucleoside-diphosphate kinase (ATP:dGDP) | ATP + DGDP <-> ADP + DGTP | cytosol | 2.7.4.6 | k141_142_23 or k141_23_37 | -
GTP diphosphohydrolase | GTP + 2 H2O -> GMP + 2 H+ + 2 Phosphate | cytosol | 3.6.1.5 | k141_108_28 | -
GTP amine hydrolysis (spontaneous) | GTP + H2O + H+ -> Ammonium + XTP | cytosol | - | none (spontaneous) | -
Nucleoside triphosphate pyrophosphorylase (xtp) | H2O + XTP -> H+ + Diphosphate + Xanthosine 5'-phosphate | cytosol | 3.6.1.-, 3.6.1.66 | k141_32_12 | -
Guanylate cyclase | GTP -> 3',5'-Cyclic GMP + Diphosphate | cytosol | 4.6.1.1, 4.6.1.2 | k141_109_1 | -
3',5'-cyclic-nucleotide phosphodiesterase | 3',5'-Cyclic GMP + H2O -> GMP + H+ | cytosol | 3.1.4.17, 3.1.4.35 | k141_35_29 | -
Nucleoside-diphosphate kinase (ATP:GDP) | ATP + GDP <-> ADP + GTP | cytosol | 2.7.4.6 | k141_142_23 or k141_23_37 or k141_58_1 | -
Nucleoside-diphosphate kinase (ATP:UDP) | ATP + UDP <-> ADP + UTP | cytosol | 2.7.4.6 | k141_142_23 or k141_23_37 | -
Nucleoside triphosphate pyrophosphorylase (utp) | H2O + UTP -> H+ + Diphosphate + UMP | cytosol | 3.6.1.8, 3.6.1.9 | k141_117_59 | -
Ribonucleoside triphosphate reductase  UTP | Reduced thioredoxin + UTP -> DUTP + H2O + Oxidized thioredoxin | cytosol | 1.17.4.2 | k141_137_2 or k141_35_48 or (k141_137_1 and k141_137_2) | -
Ribonucleoside-triphosphate reductase (UTP) (flavodoxin) | Flavodoxin (reduced) - obsolete + UTP -> DUTP + Flavodoxin (oxidized) - obsolete + H2O | cytosol | - | k141_137_2 or (k141_137_1 and k141_137_2) | -
Nicotinate-nucleotide adenylyltransferase | ATP + H+ + Nicotinate D-ribonucleotide <-> Deamino-NAD+ + Diphosphate | cytosol | 2.7.7.1, 2.7.7.18 | k141_55_30 | -
5'-nucleotidase (AMP) | AMP + H2O -> Adenosine + Phosphate | cytosol | 3.1.3.5 | k141_17_47 | -
Adenosine deaminase | Adenosine + H2O + H+ -> Inosine + Ammonium | cytosol | 3.5.4.4 | k141_17_44 | -
Inosine hydrolase | H2O + Inosine -> Hypoxanthine + D-Ribose | cytosol | 3.2.2.1, 3.2.2.2, 3.2.2.8 | k141_35_4 | -
Adenosine kinase | Adenosine + ATP -> ADP + AMP + H+ | cytosol | 2.7.1.20, 2.7.1.74 | k141_142_23 | -
Nucleoside-triphosphatase (GTP) | GTP + H2O -> GDP + H+ + Phosphate | cytosol | 3.6.1.15, 3.6.1.5, 3.6.5.1, 3.6.5.2, 3.6.5.3, 3.6.5.4, 3.6.5.5, 3.6.5.6 | k141_164_8 or k141_172_8 or k141_79_6 or k141_96_19 or (k141_172_7 and k141_172_8 and k141_32_12) | -
Pyruvate kinase(2) | H+ + Phosphoenolpyruvate + UDP -> Pyruvate + UTP | cytosol | 2.7.1.40 | k141_58_1 | -
Pyruvate kinase(3) | GDP + H+ + Phosphoenolpyruvate -> GTP + Pyruvate | cytosol | 2.7.1.40 | k141_58_1 | -
Ribonucleoside-diphosphate reductase (ADP) | ADP + Reduced thioredoxin -> DADP + H2O + Oxidized thioredoxin | cytosol | 1.17.4.1 | k141_140_70 or k141_35_48 or k141_57_2 or (k141_140_69 and k141_140_70) or (k141_140_69 and k141_57_2) or (k141_140_70 and k141_35_48) | -
Ribonucleoside-diphosphate reductase (ADP) (glutaredoxin) | ADP + Glutaredoxin (reduced) -> DADP + Glutaredoxin (oxidized) + H2O | cytosol | - | k141_140_70 or (k141_140_69 and k141_140_70) | -
Ribonucleoside-diphosphate reductase (GDP) | GDP + Reduced thioredoxin -> DGDP + H2O + Oxidized thioredoxin | cytosol | 1.17.4.1 | k141_140_70 or k141_35_48 or k141_57_2 or (k141_140_69 and k141_140_70) or (k141_140_70 and k141_35_48) | -
Ribonucleoside-diphosphate reductase (GDP) (glutaredoxin) | GDP + Glutaredoxin (reduced) -> DGDP + Glutaredoxin (oxidized) + H2O | cytosol | - | k141_140_70 or (k141_140_69 and k141_140_70) | -
Ribonucleoside-diphosphate reductase (UDP) | Reduced thioredoxin + UDP -> DUDP + H2O + Oxidized thioredoxin | cytosol | 1.17.4.1 | k141_140_70 or k141_35_48 or k141_57_2 or (k141_140_69 and k141_140_70) or (k141_140_69 and k141_57_2) or (k141_140_70 and k141_35_48) | -
Ribonucleoside-diphosphate reductase (UDP) (glutaredoxin) | Glutaredoxin (reduced) + UDP -> DUDP + Glutaredoxin (oxidized) + H2O | cytosol | - | k141_140_70 or (k141_140_69 and k141_140_70) | -
Ribonucleoside triphosphate reductase  ATP | ATP + Reduced thioredoxin -> DATP + H2O + Oxidized thioredoxin | cytosol | 1.17.4.2 | k141_137_2 or k141_35_48 or (k141_137_1 and k141_137_2) | -
Ribonucleoside-triphosphate reductase (ATP) (flavodoxin) | ATP + Flavodoxin (reduced) - obsolete -> DATP + Flavodoxin (oxidized) - obsolete + H2O | cytosol | - | k141_137_2 or (k141_137_1 and k141_137_2) | -
Ribonucleoside triphosphate reductase  GTP | GTP + Reduced thioredoxin -> DGTP + H2O + Oxidized thioredoxin | cytosol | 1.17.4.2 | k141_137_2 or k141_35_48 or (k141_137_1 and k141_137_2) | -
Ribonucleoside-triphosphate reductase (GTP) (flavodoxin) | Flavodoxin (reduced) - obsolete + GTP -> DGTP + Flavodoxin (oxidized) - obsolete + H2O | cytosol | - | k141_137_2 or (k141_137_1 and k141_137_2) | -
Thymidine kinase (ATP:thymidine) | ATP + Thymidine -> ADP + DTMP + H+ | cytosol | 2.7.1.145, 2.7.1.21 | k141_165_53 | -
Xanthosine hydrolase | H2O + Xanthosine -> D-Ribose + Xanthine | cytosol | 3.2.2.1 | k141_35_4 | -

Genes: k141_17_44, k141_108_11, k141_142_23, k141_164_17, k141_81_5, k141_165_11, k141_130_5, k141_164_26, k141_70_4, k141_70_57, k141_130_1, k141_172_21, k141_117_18, k141_75_51, k141_12_33, k141_44_13, k141_70_6, k141_165_53, k141_172_14, k141_172_15, k141_172_23, k141_101_9, k141_108_28, k141_109_1, k141_35_4, k141_23_37, k141_58_1, k141_55_30, k141_17_47, k141_164_8, k141_32_12, k141_172_8, k141_79_6, k141_96_19, k141_172_7, k141_35_31, k141_117_59, k141_35_29, k141_140_70, k141_35_48, k141_57_2, k141_140_69, k141_137_2, k141_137_1, k141_75_65, k141_96_30, k141_165_59, k141_70_13, k141_74_76